Cofactor and Prosthetic Group Biosynthesis in an organism or community that the file does not name
Subsystem of Heriocheircanceri (maureencarey/paradigm), a genome-scale metabolic model of an organism or community that the file does not name. It holds 20 reactions and 10 genes.
The model file names no subsystems; reactions are grouped by the subsystem or pathway that their identifiers have in BiGG, VMH, KEGG or MetaCyc, so a group may be only a fragment of its pathway.

1. Glutamyl-tRNA synthetase, EC 6.1.1.24, 6.1.1.17
   ATP + L-Glutamate + TRNA (Glu) -> AMP + L-Glutamyl-tRNA(Glu) + Diphosphate  (cytosol)
   Genes: A0H76_581-t39_1-p1

2. Molybdopterin synthase sulfurylase
   ATP + H+ + MoaD Protein with carboxylate -> MoaD Protein with bound AMP + Diphosphate  (cytosol)
   Genes: A0H76_1900-t39_1-p1 or A0H76_1998-t39_1-p1

3. MoaD sulfuration (nadh, assumed)
   IscS with bound sulfur + MoaD Protein with bound AMP + Nicotinamide adenine dinucleotide - reduced -> AMP + IscS sulfur acceptor protein + MoaD Protein with thiocarboxylate + Nicotinamide adenine dinucleotide  (cytosol)
   Genes: A0H76_2287-t39_1-p1

4. ISC Cysteine desulfuration
   L-Cysteine + IscS sulfur acceptor protein -> L-Alanine + IscS with bound sulfur  (cytosol)
   Genes: A0H76_2287-t39_1-p1

5. 8-amino-7-oxononanoate synthase, EC 2.3.1.47
   L-Alanine + H+ + Pimeloyl-CoA -> 8-Amino-7-oxononanoate + CO2 + Coenzyme A  (cytosol)
   Genes: A0H76_1064-t39_1-p1

6. ISC [2Fe-2S] Synthesis
   Flavin adenine dinucleotide reduced + 2 Fe2+ + 2 IscS with bound sulfur + IscU scaffold protein -> Flavin adenine dinucleotide oxidized + 6 H+ + 2 IscS sulfur acceptor protein + IscU with bound [2Fe-2S] cluster  (cytosol)
   Genes: (A0H76_1407-t39_1-p1 and A0H76_2287-t39_1-p1) or A0H76_1407-t39_1-p1 or A0H76_2287-t39_1-p1

7. ISC [2Fe-2S] Synthesis II
   Flavin adenine dinucleotide reduced + 2 Fe2+ + 2 IscS with bound sulfur + IscU with bound [2Fe-2S] cluster -> Flavin adenine dinucleotide oxidized + 6 H+ + 2 IscS sulfur acceptor protein + IscU with two bound [2Fe-2S] clusters  (cytosol)
   Genes: (A0H76_1407-t39_1-p1 and A0H76_2287-t39_1-p1) or A0H76_1407-t39_1-p1 or A0H76_2287-t39_1-p1

8. ISC [4Fe-4S] Reduction
   Flavin adenine dinucleotide reduced + 2 H+ + IscU with two bound [2Fe-2S] clusters -> Flavin adenine dinucleotide oxidized + IscU with bound [4Fe-4S] cluster  (cytosol)
   Genes: A0H76_1407-t39_1-p1

9. ISC [4Fe-4S] Transfer
   4 H+ + IscU with bound [4Fe-4S] cluster -> [4Fe-4S] iron-sulfur cluster + IscU scaffold protein  (cytosol)
   Genes: A0H76_1407-t39_1-p1

10. ISC [2Fe-2S] regeneration
   [2Fe-1S] desulfurated iron-sulfur cluster + IscS with bound sulfur + IscU scaffold protein -> 4 H+ + IscS sulfur acceptor protein + IscU with bound [2Fe-2S] cluster  (cytosol)
   Genes: (A0H76_1407-t39_1-p1 and A0H76_2287-t39_1-p1) or A0H76_1407-t39_1-p1 or A0H76_2287-t39_1-p1

11. ISC [2Fe-2S] Transfer
   4 H+ + IscU with bound [2Fe-2S] cluster -> [2Fe-2S] iron-sulfur cluster + IscU scaffold protein  (cytosol)
   Genes: A0H76_1407-t39_1-p1

12. Thiazole phosphate synthesis
   ATP + Dehydroglycine + 1-deoxy-D-xylulose 5-phosphate + H+ + IscS with bound sulfur + Nicotinamide adenine dinucleotide phosphate - reduced -> 4-Methyl-5-(2-phosphoethyl)-thiazole + AMP + CO2 + 2 H2O + IscS sulfur acceptor protein + Nicotinamide adenine dinucleotide phosphate + Diphosphate  (cytosol)
   Genes: A0H76_2287-t39_1-p1

13. Thiazole phosphate synthesis
   ATP + L-Cysteine + 1-deoxy-D-xylulose 5-phosphate + L-Tyrosine -> 4-Hydroxy-benzyl alcohol + 4-Methyl-5-(2-phosphoethyl)-thiazole + L-Alanine + AMP + CO2 + H2O + H+ + Diphosphate  (cytosol)
   Genes: A0H76_1998-t39_1-p1 or A0H76_2287-t39_1-p1

14. 3-Oxo-glutaryl-[ACP] methyl ester reductase
   H+ + Nicotinamide adenine dinucleotide phosphate - reduced + 3-Oxo-glutaryl-[acyl-carrier protein] methyl ester -> 3-Hydroxyglutaryl-[acyl-carrier protein] methyl ester + Nicotinamide adenine dinucleotide phosphate  (cytosol)
   Genes: A0H76_894-t39_1-p1

15. 3-Oxo-pimeloyl-[ACP] methyl ester reductase
   H+ + Nicotinamide adenine dinucleotide phosphate - reduced + 3-Oxo-pimeloyl-[acyl-carrier protein] methyl ester -> 3-Hydroxypimeloyl-[acyl-carrier protein] methyl ester + Nicotinamide adenine dinucleotide phosphate  (cytosol)
   Genes: A0H76_894-t39_1-p1

16. Dihydrofolate reductase, EC 1.5.1.3
   7,8-Dihydrofolate + H+ + Nicotinamide adenine dinucleotide phosphate - reduced -> Nicotinamide adenine dinucleotide phosphate + 5,6,7,8-Tetrahydrofolate  (cytosol)
   Genes: A0H76_344-t39_1-p1

17. Geranyltranstransferase, EC 2.5.1.10
   Geranyl diphosphate + Isopentenyl diphosphate -> Farnesyl diphosphate + Diphosphate  (cytosol)
   Genes: A0H76_1068-t39_1-p1

18. Undecaprenyl diphosphate synthase, EC 2.5.1.31
   Farnesyl diphosphate + 8 Isopentenyl diphosphate -> 8 Diphosphate + Undecaprenyl diphosphate  (cytosol)
   Genes: A0H76_1068-t39_1-p1

19. Dihydroneopterin triphosphate pyrophosphatase, EC 3.6.1.67
   2-Amino-4-hydroxy-6-(erythro-1,2,3-trihydroxypropyl)dihydropteridine triphosphate + H2O -> Dihydroneopterin monophosphate + H+ + Diphosphate  (cytosol)
   Genes: A0H76_329-t39_1-p1

20. Dihydroneopterin monophosphate dephosphorylase, EC 3.6.1.-
   Dihydroneopterin monophosphate + H2O -> Dihydroneopterin + Phosphate  (cytosol)
   Genes: A0H76_329-t39_1-p1